SRR9220757.asm1 (Gibbons-Lab/2021_microbiome_course_data): Phenylalanine, tyrosine and tryptophan biosynthesis
Organism: an organism or community that the file does not name
3 reactions and 2 genes.
The model file names no subsystems; reactions are grouped by the subsystem or pathway that their identifiers have in BiGG, VMH, KEGG or MetaCyc, so a group may be only a fragment of its pathway.

reaction | equation | compartment | EC | gene rule | PMID
L-Arogenate hydro-lyase | L-Arogenate -> CO2 + H2O + L-Phenylalanine | cytosol | 4.2.1.51, 4.2.1.91 | k141_63_40 | -
Quinate dehydrogenase  NADP | Nicotinamide adenine dinucleotide phosphate + Quinate <-> 3-Dehydroquinate + H+ + Nicotinamide adenine dinucleotide phosphate - reduced | cytosol | - | k141_18_111 | -
SKDH_1 | 3-Dehydroshikimate + H+ + Nicotinamide adenine dinucleotide - reduced -> Nicotinamide adenine dinucleotide + Shikimate | cytosol | - | k141_18_111 | -